One subsystem of bsub (cdanielmachado/carveme), a genome-scale metabolic model of Bacillus subtilis subsp. subtilis str. 168: 21 reactions and 24 genes.
The model file names no subsystems; reactions are grouped by the subsystem or pathway that their identifiers have in BiGG, VMH, KEGG or MetaCyc, so a group may be only a fragment of its pathway.

1. Aspartate carbamoyltransferase, EC 2.1.3.2
   L-Aspartate + Carbamoyl phosphate → N-Carbamoyl-L-aspartate + H+ + Phosphate  (cytosol)
   Genes: pyrB [BSU15490]

2. Dihydroorotase, EC 3.5.2.3
   (S)-Dihydroorotate + H2O ⇌ N-Carbamoyl-L-aspartate + H+  (cytosol)
   Genes: pyrC [BSU15500]

3. CTP synthase (glutamine), EC 6.3.4.2
   ATP + L-Glutamine + H2O + UTP → ADP + CTP + L-Glutamate + 2 H+ + Phosphate  (cytosol)
   Genes: pyrG [BSU37150]

4. Dihydoorotic acid dehydrogenase  irreversible, EC 1.3.99.11
   (S)-Dihydroorotate + O2 → Hydrogen peroxide + Orotate  (cytosol)
   Genes: pyrK [BSU15530] and pyrD [BSU15540]

5. Orotate phosphoribosyltransferase, EC 2.4.2.10
   Orotidine 5'-phosphate + Diphosphate ⇌ Orotate + 5-Phospho-alpha-D-ribose 1-diphosphate  (cytosol)
   Genes: pyrE [BSU15560]

6. Glutamine phosphoribosyldiphosphate amidotransferase, EC 2.4.2.14
   L-Glutamine + H2O + 5-Phospho-alpha-D-ribose 1-diphosphate → L-Glutamate + Diphosphate + 5-Phospho-beta-D-ribosylamine  (cytosol)
   Genes: purF [BSU06490]

7. Phosphoribosylglycinamide synthase, EC 6.3.4.13
   ATP + Glycine + 5-Phospho-beta-D-ribosylamine ⇌ ADP + N1-(5-Phospho-D-ribosyl)glycinamide + H+ + Phosphate  (cytosol)
   Genes: purD [BSU06530]

8. Phosphoribosylglycinamide formyltransferase, EC 2.1.2.2
   10-Formyltetrahydrofolate + N1-(5-Phospho-D-ribosyl)glycinamide ⇌ N2-Formyl-N1-(5-phospho-D-ribosyl)glycinamide + H+ + 5,6,7,8-Tetrahydrofolate  (cytosol)
   Genes: purN [BSU06510]

9. Phosphoribosylaminoimidazolecarboxamide formyltransferase, EC 2.1.2.3
   10-Formyltetrahydrofolate + 5-Amino-1-(5-Phospho-D-ribosyl)imidazole-4-carboxamide ⇌ 5-Formamido-1-(5-phospho-D-ribosyl)imidazole-4-carboxamide + 5,6,7,8-Tetrahydrofolate  (cytosol)
   Genes: purH [BSU06520]

10. IMP cyclohydrolase, EC 2.1.2.3, 3.5.4.10
   H2O + IMP ⇌ 5-Formamido-1-(5-phospho-D-ribosyl)imidazole-4-carboxamide  (cytosol)
   Genes: purH [BSU06520]

11. GAR transformylase-T, EC 2.1.2.-
   ATP + Formate + N1-(5-Phospho-D-ribosyl)glycinamide → ADP + N2-Formyl-N1-(5-phospho-D-ribosyl)glycinamide + H+ + Phosphate  (cytosol)
   Genes: purT [BSU02230]

12. Orotidine-5'-phosphate decarboxylase, EC 4.1.1.23
   H+ + Orotidine 5'-phosphate → CO2 + UMP  (cytosol)
   Genes: pyrF [BSU15550]

13. Phosphoribosylaminoimidazolesuccinocarboxamide synthase, EC 6.3.2.6
   5-amino-1-(5-phospho-D-ribosyl)imidazole-4-carboxylate + L-Aspartate + ATP → (S)-2-[5-Amino-1-(5-phospho-D-ribosyl)imidazole-4-carboxamido]succinate + ADP + H+ + Phosphate  (cytosol)
   Genes: purC [BSU06450]

14. Adenylosuccinate lyase, EC 4.3.2.2
   (S)-2-[5-Amino-1-(5-phospho-D-ribosyl)imidazole-4-carboxamido]succinate ⇌ 5-Amino-1-(5-Phospho-D-ribosyl)imidazole-4-carboxamide + Fumarate  (cytosol)
   Genes: purB [BSU06440]

15. Adenylsuccinate lyase, EC 4.3.2.2
   N6-(1,2-Dicarboxyethyl)-AMP ⇌ AMP + Fumarate  (cytosol)
   Genes: purB [BSU06440]

16. YUMP synthetase
   Alpha-D-Ribose 5-phosphate + Uracil ⇌ H2O + Pseudouridine 5 phosphate  (cytosol)
   Genes: (truA [BSU01480] and truB [BSU16660]) or (rluD [BSU15460] and rluB [BSU23160])

17. Adenylosuccinate synthase, EC 6.3.4.4
   L-Aspartate + GTP + IMP → N6-(1,2-Dicarboxyethyl)-AMP + GDP + 2 H+ + Phosphate  (cytosol)
   Genes: purA [BSU40420]

18. Guanylate kinase  GMPdATP, EC 2.7.4.8
   DATP + GMP ⇌ DADP + GDP  (cytosol)
   Genes: gmk [BSU15680]

19. GMP reductase, EC 1.7.1.7
   GMP + 2 H+ + NADPH → IMP + NADP+ + Ammonium  (cytosol)
   Genes: guaC [BSU32130]

20. IMP dehydrogenase, EC 1.1.1.205
   H2O + IMP + NAD+ → H+ + NADH + Xanthosine 5'-phosphate  (cytosol)
   Genes: guaB [BSU00090] or yhcV [BSU09230]

21. GMP synthase, EC 6.3.5.2
   ATP + L-Glutamine + H2O + Xanthosine 5'-phosphate → AMP + L-Glutamate + GMP + 2 H+ + Diphosphate  (cytosol)
   Genes: guaA [BSU06360]

Subsystem: Purine and Pyrimidine Biosynthesis